Pyrimidine catabolism in Staphylococcus aureus M0692
Subsystem of AGORA2 Staphylococcus aureus M0692, a genome-scale metabolic model of Staphylococcus aureus M0692, version 2.01. It holds 10 reactions and 4 genes.

- dCMP + H2O + H+ <-> dUMP + Ammonium in the cytosol. DCMP Deaminase (EC 3.5.4.12), encoded by U39_RS15125.
- dUMP + H2O -> Deoxyuridine + phosphate in the cytosol. 5-Nucleotidase (dUMP) (EC 3.1.3.5, 3.1.3.89), encoded by U39_RS06935.
- H2O + UMP -> phosphate + Uridine in the cytosol. 5-Nucleotidase (UMP) (EC 3.1.3.5), encoded by U39_RS06935.
- phosphate + Uridine <-> alpha-D-Ribose 1-phosphate + uracil in the cytosol. Pyrimidine-Nucleoside Phosphorylase (Uracil) (EC 2.4.2.2, 2.4.2.3), encoded by U39_RS17875.
- cytosine + alpha-D-Ribose 1-phosphate <-> Cytidine + phosphate in the cytosol. pyrimidine nucleoside phosphorylase cytosine (EC 2.4.2.2), encoded by U39_RS17875.
- Cytidine + H2O + H+ -> Ammonium + Uridine in the cytosol. Cytidine Deaminase (EC 3.5.4.5), encoded by U39_RS15025.
- dCMP + H2O -> Deoxycytidine + phosphate in the cytosol. 5-Nucleotidase (dCMP) (EC 3.1.3.5, 3.1.3.89), encoded by U39_RS06935.
- Deoxycytidine + H2O + H+ -> Deoxyuridine + Ammonium in the cytosol. Deoxycytidine Deaminase (EC 3.5.4.5), encoded by U39_RS15025.
- CMP + H2O -> Cytidine + phosphate in the cytosol. 5-Nucleotidase (CMP) (EC 3.1.3.5, 3.1.3.91), encoded by U39_RS06935.
- dTMP + H2O -> phosphate + Thymidine in the cytosol. 5-Nucleotidase (dTMP) (EC 3.1.3.35, 3.1.3.5, 3.1.3.89), encoded by U39_RS06935.